Path2Models BMID000000140402: Cyanoamino acid metabolism
Organism: Clostridium sticklandii (strain ATCC 12662 / DSM 519 / JCM 1433 / NCIB 10654)
3 reactions and 9 genes.
The model assigns no subsystems; reactions are grouped by the KEGG pathway of their KEGG reaction, so a group may be only a fragment of its pathway. Arrows are two-way because the pipeline did not curate directions.

- (6R)-5,10-methylenetetrahydrofolate + H2O + glycine ⇌ L-serine + (6S)-5,6,7,8-tetrahydrofolate in the intracellular. 5,10-Methylenetetrahydrofolate:glycine hydroxymethyltransferase (EC 2.1.2.1), encoded by CLOST_0418 or CLOST_1296 or CLOST_0426 or MetaCyc_GJE9_431_MONOMER or MetaCyc_GJE9_1344_MONOMER.
- NH4(+) + L-aspartate(1-) ⇌ L-asparagine zwitterion + H2O in the intracellular. L-Asparagine amidohydrolase (EC 3.5.1.1, 3.5.1.38, 3.5.5.4), encoded by CLOST_1447 or CLOST_0360 or MetaCyc_GJE9_1499_MONOMER.
- H(+) + diphosphate(3-) + AMP + L-asparagine zwitterion ⇌ NH4(+) + ATP + L-aspartate(1-) in the intracellular. L-aspartate:ammonia ligase (AMP-forming) (EC 6.3.1.1, 6.3.5.4), encoded by CLOST_0360 or CLOST_1447 or MetaCyc_GJE9_370_MONOMER.

Genes: CLOST_1447, CLOST_0360, MetaCyc_GJE9_1499_MONOMER, CLOST_0418, CLOST_1296, CLOST_0426, MetaCyc_GJE9_431_MONOMER, MetaCyc_GJE9_1344_MONOMER, MetaCyc_GJE9_370_MONOMER